# Nucleotide metabolism - Sphaerochaeta pleomorpha
KEGG pathway sgp01232
Organism: Sphaerochaeta pleomorpha (Prokaryotes > Bacteria > Spirochaetota > Sphaerochaeta)
The steps and any description are KEGG's general ones. This genome's genes are matched to them by orthology.
Class: Pathway map

[Adenine ribonucleotide degradation, AMP => Urate (module M00958, complete in this genome)]
1) AMP => IMP. Reaction R00181. No gene is listed for this step.
2) IMP => Inosine. IMP + H2O <=> Inosine + Orthophosphate (R01126, EC 3.1.3.5). Catalysed by 5'/3'-nucleotidase: SpiGrapes_2193; 5'-nucleotidase / UDP-sugar diphosphatase: SpiGrapes_3029.
3) From the substrate of step 1: AMP => Adenosine. AMP + H2O <=> Adenosine + Orthophosphate (R00183, EC 3.1.3.5). Catalysed by 5'/3'-nucleotidase: SpiGrapes_2193; 5'-nucleotidase / UDP-sugar diphosphatase: SpiGrapes_3029.
4) Adenosine => Inosine. Adenosine + H2O <=> Inosine + Ammonia (R01560, EC 3.5.4.4). Catalysed by adenosine deaminase: SpiGrapes_2029.
5) Inosine <=> Hypoxanthine. Inosine + Orthophosphate <=> Hypoxanthine + alpha-D-Ribose 1-phosphate (R01863, EC 2.4.2.1). Catalysed by purine-nucleoside phosphorylase: SpiGrapes_1990; purine-nucleoside phosphorylase: SpiGrapes_0601, SpiGrapes_1063.
6) Hypoxanthine => Xanthine. Hypoxanthine + NAD+ + H2O <=> Xanthine + NADH + H+ (R01768, EC 1.17.1.4). Catalysed by xanthine dehydrogenase molybdenum-binding subunit: SpiGrapes_1151; xanthine dehydrogenase FAD-binding subunit: SpiGrapes_0208, SpiGrapes_0902, SpiGrapes_1152; xanthine dehydrogenase iron-sulfur-binding subunit: SpiGrapes_1153; xanthine dehydrogenase small subunit: SpiGrapes_1780; xanthine dehydrogenase large subunit: SpiGrapes_1779.
7) Xanthine => Urate. Xanthine + NAD+ + H2O <=> Urate + NADH + H+ (R02103, EC 1.17.1.4). Catalysed by xanthine dehydrogenase molybdenum-binding subunit: SpiGrapes_1151; xanthine dehydrogenase FAD-binding subunit: SpiGrapes_0208, SpiGrapes_0902, SpiGrapes_1152; xanthine dehydrogenase iron-sulfur-binding subunit: SpiGrapes_1153; xanthine dehydrogenase small subunit: SpiGrapes_1780; xanthine dehydrogenase large subunit: SpiGrapes_1779.

[Guanine ribonucleotide degradation, GMP => Urate (module M00959, complete in this genome)]
1) GMP => Guanosine. GMP + H2O <=> Guanosine + Orthophosphate (R01227, EC 3.1.3.5). Catalysed by 5'/3'-nucleotidase: SpiGrapes_2193; 5'-nucleotidase / UDP-sugar diphosphatase: SpiGrapes_3029.
2) Guanosine <=> Guanine. Guanosine + Orthophosphate <=> Guanine + alpha-D-Ribose 1-phosphate (R02147, EC 2.4.2.1). Catalysed by purine-nucleoside phosphorylase: SpiGrapes_1990; purine-nucleoside phosphorylase: SpiGrapes_0601, SpiGrapes_1063.
3) Guanine => Xanthine. Guanine + H2O <=> Xanthine + Ammonia (R01676, EC 3.5.4.3). Catalysed by guanine deaminase: SpiGrapes_0666.
4) Xanthine => Urate. Reaction R02103 (SpiGrapes_1151, SpiGrapes_0208, SpiGrapes_0902, SpiGrapes_1152, SpiGrapes_1153, SpiGrapes_1780, SpiGrapes_1779), as in step 7 of module M00958.

[Pyrimidine deoxyribonucleotide biosynthesis, UDP => dTTP (module M00938, partly present)]
1) UDP <=> dUDP. dUDP + Thioredoxin disulfide + H2O <=> Thioredoxin + UDP (R02018, EC 1.17.4.1). Catalysed by ribonucleoside-diphosphate reductase alpha chain: SpiGrapes_1859.
2) dUDP <=> dUTP. Reaction R02331. No gene is listed for this step.
3) dUTP => dUMP. dUTP + H2O <=> dUMP + Diphosphate (R02100, EC 3.6.1.23). Catalysed by dUTP diphosphatase: SpiGrapes_0415.
4) dUMP => dTMP. 5,10-Methylenetetrahydrofolate + dUMP + NADPH + H+ <=> Tetrahydrofolate + dTMP + NADP+ (R06613, EC 2.1.1.148). Catalysed by thymidylate synthase (FAD): SpiGrapes_1238.
5) dTMP => dTDP. ATP + dTMP <=> ADP + dTDP (R02094, EC 2.7.4.9). Catalysed by dTMP kinase: SpiGrapes_0402.
6) dTDP <=> dTTP. Reaction R02093. No gene is listed for this step.

[Adenine ribonucleotide biosynthesis, IMP => ADP,ATP (module M00049, partly present)]
1) IMP => N6-(1,2-Dicarboxyethyl)-AMP. GTP + IMP + L-Aspartate <=> GDP + Orthophosphate + N6-(1,2-Dicarboxyethyl)-AMP (R01135, EC 6.3.4.4). Catalysed by adenylosuccinate synthase: SpiGrapes_1330.
2) N6-(1,2-Dicarboxyethyl)-AMP => AMP. N6-(1,2-Dicarboxyethyl)-AMP <=> Fumarate + AMP (R01083, EC 4.3.2.2). Catalysed by adenylosuccinate lyase: SpiGrapes_1357.
3) AMP <=> ADP. ATP + AMP <=> 2 ADP (R00127, EC 2.7.4.3). Catalysed by adenylate kinase: SpiGrapes_0314.
4) ADP <=> ATP. Reaction R00331. No gene is listed for this step.

[Guanine ribonucleotide biosynthesis, IMP => GDP,GTP (module M00050, partly present)]
1) IMP => Xanthosine 5'-phosphate. IMP + NAD+ + H2O <=> Xanthosine 5'-phosphate + NADH + H+ (R01130, EC 1.1.1.205). Catalysed by IMP dehydrogenase: SpiGrapes_0325.
2) Xanthosine 5'-phosphate => GMP. ATP + Xanthosine 5'-phosphate + Ammonia <=> AMP + Diphosphate + GMP (R01230, EC 6.3.5.2). Catalysed by GMP synthase (glutamine-hydrolysing): SpiGrapes_1171. Alternatively: ATP + Xanthosine 5'-phosphate + L-Glutamine + H2O <=> AMP + Diphosphate + GMP + L-Glutamate (R01231, EC 6.3.5.2). Catalysed by GMP synthase (glutamine-hydrolysing): SpiGrapes_1171.
3) GMP <=> GDP. Reaction R00332. No gene is listed for this step.
4) GDP <=> GTP. Reaction R00330. No gene is listed for this step.

[Pyrimidine ribonucleotide biosynthesis, UMP => UDP/UTP,CDP/CTP (module M00052, partly present)]
1) UMP <=> UDP. ATP + UMP <=> ADP + UDP (R00158, EC 2.7.4.22). Catalysed by uridylate kinase: SpiGrapes_2766.
2) UDP <=> UTP. Reaction R00156. No gene is listed for this step.
3) UTP => CTP. ATP + UTP + Ammonia <=> ADP + Orthophosphate + CTP (R00571, EC 6.3.4.2). Catalysed by CTP synthase: SpiGrapes_1815. Alternatively: ATP + UTP + L-Glutamine + H2O <=> ADP + Orthophosphate + CTP + L-Glutamate (R00573, EC 6.3.4.2). Catalysed by CTP synthase: SpiGrapes_1815.
4) CTP <=> CDP. Reaction R00570. No gene is listed for this step.

[Further reactions]
- ADP => dADP. dADP + Thioredoxin disulfide + H2O <=> Thioredoxin + ADP (R02017, EC 1.17.4.1). Catalysed by ribonucleoside-diphosphate reductase alpha chain: SpiGrapes_1859.
- GDP => dGDP. dGDP + Thioredoxin disulfide + H2O <=> GDP + Thioredoxin (R02019, EC 1.17.4.1). Catalysed by ribonucleoside-diphosphate reductase alpha chain: SpiGrapes_1859.
- CDP => dCDP. dCDP + Thioredoxin disulfide + H2O <=> Thioredoxin + CDP (R02024, EC 1.17.4.1). Catalysed by ribonucleoside-diphosphate reductase alpha chain: SpiGrapes_1859.
- Adenine <=> AMP. AMP + Diphosphate <=> Adenine + 5-Phospho-alpha-D-ribose 1-diphosphate (R00190, EC 2.4.2.7). Catalysed by adenine phosphoribosyltransferase: SpiGrapes_0529.
- Adenine => Hypoxanthine. Adenine + H2O <=> Hypoxanthine + Ammonia (R01244, EC 3.5.4.2). Catalysed by adenine deaminase: SpiGrapes_0878, SpiGrapes_3182.
- Hypoxanthine => IMP. IMP + Diphosphate <=> Hypoxanthine + 5-Phospho-alpha-D-ribose 1-diphosphate (R01132, EC 2.4.2.8). Catalysed by hypoxanthine phosphoribosyltransferase: SpiGrapes_1328.
- dGTP => Deoxyguanosine. dGTP + H2O <=> Deoxyguanosine + Triphosphate (R01856, EC 3.1.5.1). Catalysed by dGTPase: SpiGrapes_0634.
- dGMP => Deoxyguanosine. dGMP + H2O <=> Deoxyguanosine + Orthophosphate (R01968, EC 3.1.3.5). Catalysed by 5'/3'-nucleotidase: SpiGrapes_2193; 5'-nucleotidase / UDP-sugar diphosphatase: SpiGrapes_3029.
- Deoxyguanosine <=> Guanine. Deoxyguanosine + Orthophosphate <=> Guanine + 2-Deoxy-D-ribose 1-phosphate (R01969, EC 2.4.2.1). Catalysed by purine-nucleoside phosphorylase: SpiGrapes_1990; purine-nucleoside phosphorylase: SpiGrapes_0601, SpiGrapes_1063.
- Guanine => GMP. GMP + Diphosphate <=> Guanine + 5-Phospho-alpha-D-ribose 1-diphosphate (R01229, EC 2.4.2.8). Catalysed by hypoxanthine phosphoribosyltransferase: SpiGrapes_1328.
- Uracil => UMP. UMP + Diphosphate <=> Uracil + 5-Phospho-alpha-D-ribose 1-diphosphate (R00966, EC 2.4.2.9). Catalysed by uracil phosphoribosyltransferase: SpiGrapes_0310.
- UMP => Uridine. UMP + H2O <=> Uridine + Orthophosphate (R00963, EC 3.1.3.5). Catalysed by 5'/3'-nucleotidase: SpiGrapes_2193; 5'-nucleotidase / UDP-sugar diphosphatase: SpiGrapes_3029.
- Uridine => UMP. ATP + Uridine <=> ADP + UMP (R00964, EC 2.7.1.48). Catalysed by uridine kinase: SpiGrapes_2200, SpiGrapes_3026.
- Uridine => UMP. GTP + Uridine <=> GDP + UMP (R00968, EC 2.7.1.48). Catalysed by uridine kinase: SpiGrapes_2200, SpiGrapes_3026.
- Uridine <=> Uracil. Uridine + Orthophosphate <=> Uracil + alpha-D-Ribose 1-phosphate (R01876, EC 2.4.2.3). Catalysed by uridine phosphorylase: SpiGrapes_0338.
- CMP => Cytidine. CMP + H2O <=> Cytidine + Orthophosphate (R00511, EC 3.1.3.5). Catalysed by 5'/3'-nucleotidase: SpiGrapes_2193; 5'-nucleotidase / UDP-sugar diphosphatase: SpiGrapes_3029.
- Cytidine => CMP. ATP + Cytidine <=> ADP + CMP (R00513, EC 2.7.1.48). Catalysed by uridine kinase: SpiGrapes_2200, SpiGrapes_3026.
- CMP <=> CDP. ATP + CMP <=> ADP + CDP (R00512, EC 2.7.4.25). Catalysed by CMP/dCMP kinase: SpiGrapes_0427, SpiGrapes_3229.
- Cytidine => CMP. GTP + Cytidine <=> GDP + CMP (R00517, EC 2.7.1.48). Catalysed by uridine kinase: SpiGrapes_2200, SpiGrapes_3026.
- dCMP => dUMP. dCMP + H2O <=> dUMP + Ammonia (R01663, EC 3.5.4.12). Catalysed by dCMP deaminase: SpiGrapes_1397.
- dUMP => dUDP. ATP + dUMP <=> ADP + dUDP (R02098, EC 2.7.4.9). Catalysed by dTMP kinase: SpiGrapes_0402.
- dUMP => Deoxyuridine. dUMP + H2O <=> Deoxyuridine + Orthophosphate (R02102, EC 3.1.3.5). Catalysed by 5'/3'-nucleotidase: SpiGrapes_2193; 5'-nucleotidase / UDP-sugar diphosphatase: SpiGrapes_3029.
- Deoxyuridine => dUMP. ATP + Deoxyuridine <=> ADP + dUMP (R02099, EC 2.7.1.21). Catalysed by thymidine kinase: SpiGrapes_1957.
- dCMP => Deoxycytidine. dCMP + H2O <=> Deoxycytidine + Orthophosphate (R01664, EC 3.1.3.5). Catalysed by 5'/3'-nucleotidase: SpiGrapes_2193; 5'-nucleotidase / UDP-sugar diphosphatase: SpiGrapes_3029.
- dCMP <=> dCDP. ATP + dCMP <=> ADP + dCDP (R01665, EC 2.7.4.25). Catalysed by CMP/dCMP kinase: SpiGrapes_0427, SpiGrapes_3229.
- dTMP => Thymidine. dTMP + H2O <=> Thymidine + Orthophosphate (R01569, EC 3.1.3.5). Catalysed by 5'/3'-nucleotidase: SpiGrapes_2193; 5'-nucleotidase / UDP-sugar diphosphatase: SpiGrapes_3029.
- Thymidine => dTMP. ATP + Thymidine <=> ADP + dTMP (R01567, EC 2.7.1.21). Catalysed by thymidine kinase: SpiGrapes_1957.
- dTTP => dTMP. dTTP + H2O <=> dTMP + Diphosphate (R11323, EC 3.6.1.-). Catalysed by nucleoside triphosphate pyrophosphatase: SpiGrapes_0642.
- Adenosine <=> Adenine. Adenosine + Orthophosphate <=> Adenine + alpha-D-Ribose 1-phosphate (R01561, EC 2.4.2.1). Catalysed by purine-nucleoside phosphorylase: SpiGrapes_1990; purine-nucleoside phosphorylase: SpiGrapes_0601, SpiGrapes_1063.
- Xanthine => Xanthosine 5'-phosphate. Xanthosine 5'-phosphate + Diphosphate <=> Xanthine + 5-Phospho-alpha-D-ribose 1-diphosphate (R02142, EC 2.4.2.8). Catalysed by hypoxanthine phosphoribosyltransferase: SpiGrapes_1328.
- Xanthosine 5'-phosphate => Xanthosine. Xanthosine 5'-phosphate + H2O <=> Xanthosine + Orthophosphate (R02719, EC 3.1.3.5). Catalysed by 5'/3'-nucleotidase: SpiGrapes_2193; 5'-nucleotidase / UDP-sugar diphosphatase: SpiGrapes_3029.
- Xanthosine <=> Xanthine. Xanthosine + Orthophosphate <=> Xanthine + alpha-D-Ribose 1-phosphate (R02297, EC 2.4.2.1). Catalysed by purine-nucleoside phosphorylase: SpiGrapes_1990; purine-nucleoside phosphorylase: SpiGrapes_0601, SpiGrapes_1063.
- ATP => dATP. ATP + Formate <=> dATP + CO2 + H2O (R11634, EC 1.1.98.6). Catalysed by ribonucleoside-triphosphate reductase (formate): SpiGrapes_1913.
- GTP => dGTP. GTP + Formate <=> dGTP + CO2 + H2O (R11633, EC 1.1.98.6). Catalysed by ribonucleoside-triphosphate reductase (formate): SpiGrapes_1913.
- UTP => UMP. UTP + H2O <=> UMP + Diphosphate (R00662, EC 3.6.1.-). Catalysed by nucleoside triphosphate pyrophosphatase: SpiGrapes_0642.
- UTP => dUTP. UTP + Formate <=> dUTP + CO2 + H2O (R11635, EC 1.1.98.6). Catalysed by ribonucleoside-triphosphate reductase (formate): SpiGrapes_1913.
- CTP => CMP. CTP + H2O <=> CMP + Diphosphate (R00515, EC 3.6.1.-). Catalysed by nucleoside triphosphate pyrophosphatase: SpiGrapes_0642.
- CTP => dCTP. CTP + Formate <=> dCTP + CO2 + H2O (R11636, EC 1.1.98.6). Catalysed by ribonucleoside-triphosphate reductase (formate): SpiGrapes_1913.
- XTP => Xanthosine 5'-phosphate. XTP + H2O <=> Xanthosine 5'-phosphate + Diphosphate (R02720, EC 3.6.1.66). Catalysed by XTP/dITP diphosphohydrolase: SpiGrapes_0801.
- dITP => 2'-Deoxyinosine 5'-phosphate. dITP + H2O <=> 2'-Deoxyinosine 5'-phosphate + Diphosphate (R03531, EC 3.6.1.66). Catalysed by XTP/dITP diphosphohydrolase: SpiGrapes_0801.
- 2'-Deoxyinosine 5'-phosphate => Deoxyinosine. 2'-Deoxyinosine 5'-phosphate + H2O <=> Deoxyinosine + Orthophosphate (R12958, EC 3.1.3.5). Catalysed by 5'/3'-nucleotidase: SpiGrapes_2193; 5'-nucleotidase / UDP-sugar diphosphatase: SpiGrapes_3029.
- Deoxyinosine <=> Hypoxanthine. Deoxyinosine + Orthophosphate <=> Hypoxanthine + 2-Deoxy-D-ribose 1-phosphate (R02748, EC 2.4.2.1). Catalysed by purine-nucleoside phosphorylase: SpiGrapes_1990; purine-nucleoside phosphorylase: SpiGrapes_0601, SpiGrapes_1063.
- dAMP <=> dADP. ATP + dAMP <=> ADP + dADP (R01547, EC 2.7.4.3). Catalysed by adenylate kinase: SpiGrapes_0314.
- dAMP => Deoxyadenosine. dAMP + H2O <=> Deoxyadenosine + Orthophosphate (R02088, EC 3.1.3.5). Catalysed by 5'/3'-nucleotidase: SpiGrapes_2193; 5'-nucleotidase / UDP-sugar diphosphatase: SpiGrapes_3029.
- Deoxyadenosine => Deoxyinosine. Deoxyadenosine + H2O <=> Deoxyinosine + Ammonia (R02556, EC 3.5.4.4). Catalysed by adenosine deaminase: SpiGrapes_2029.
- Deoxyadenosine <=> Adenine. Deoxyadenosine + Orthophosphate <=> Adenine + 2-Deoxy-D-ribose 1-phosphate (R02557, EC 2.4.2.1). Catalysed by purine-nucleoside phosphorylase: SpiGrapes_1990; purine-nucleoside phosphorylase: SpiGrapes_0601, SpiGrapes_1063.

[Modules complete in this genome]
- Guanine ribonucleotide degradation, GMP => Urate (M00959)
- Adenine ribonucleotide degradation, AMP => Urate (M00958)
